Toluene degradation in Cellvibrio gilvus (strain ATCC 13127 / NRRL B-14078)
Subsystem of Path2Models BMID000000140516, a genome-scale metabolic model of Cellvibrio gilvus (strain ATCC 13127 / NRRL B-14078). It holds 1 reaction and 1 gene.
The model assigns no subsystems; reactions are grouped by the KEGG pathway of their KEGG reaction, so a group may be only a fragment of its pathway. Arrows are two-way because the pipeline did not curate directions.

reaction | equation | compartment | EC | gene rule | PMID
toluene,NADH:oxygen oxidoreductase (1,2-hydroxylating) | H(+) + NADH(2-) + dioxygen + toluene <=> toluene-cis-1,2-dihydrodiol + NAD(+) | intracellular | 1.14.12.11 | Celgi_1921 | -